A KEGG organism pathway
Organism: Arthrobacter sp. U41 (Prokaryotes > Bacteria > Actinomycetota > Arthrobacter)
Projected from a reference pathway through KEGG orthologs, so not all of it need apply to this organism.

Reaction sequence 1
Step 1: Acetyl-CoA <=> Acetyl phosphate. Acetyl-CoA + Orthophosphate <=> CoA + Acetyl phosphate (R00230, EC 2.3.1.8). Catalysed by phosphate acetyltransferase: ASPU41_02255.
Step 2: Acetyl phosphate <=> Acetate. ATP + Acetate <=> ADP + Acetyl phosphate (R00315, EC 2.7.2.1). Catalysed by acetate kinase: ASPU41_02245.

Further reactions
- 2-Oxoglutarate + Taurine => L-Glutamate + Sulfoacetaldehyde. Taurine + 2-Oxoglutarate <=> Sulfoacetaldehyde + L-Glutamate (R01684, EC 2.6.1.55). Catalysed by taurine---2-oxoglutarate transaminase: ASPU41_03910.
- L-Glutamate => 2-Oxoglutarate. L-Glutamate + NAD+ + H2O <=> 2-Oxoglutarate + Ammonia + NADH + H+ (R00243, EC 1.4.1.2). Catalysed by glutamate dehydrogenase: ASPU41_19475.
- Taurine => 5-L-Glutamyl-taurine. (5-L-Glutamyl)-peptide + Taurine <=> Peptide + 5-L-Glutamyl-taurine (R01687, EC 2.3.2.2). Catalysed by gamma-glutamyltranspeptidase / glutathione hydrolase: ASPU41_09890, ASPU41_17365.
- L-Alanine <=> Pyruvate. L-Alanine + NAD+ + H2O <=> Pyruvate + Ammonia + NADH + H+ (R00396, EC 1.4.1.1). Catalysed by alanine dehydrogenase: ASPU41_05020.

The pathway described above: Taurine and hypotaurine metabolism - Arthrobacter sp. U41
KEGG pathway aru00430
Class: Metabolism > Metabolism of other amino acids

Modules complete in this genome
- Phosphate acetyltransferase-acetate kinase pathway, acetyl-CoA => acetate (M00579)
